beta-Alanine metabolism - Paenarthrobacter sp. NyZ202
KEGG pathway pany00410
Organism: Paenarthrobacter sp. NyZ202 (Prokaryotes > Bacteria > Actinomycetota > Paenarthrobacter)
Derived from the reference map by orthology, which does not show that the pathway is active here.
Only part of this genome's gene assignments is listed here.
Class: Metabolism > Metabolism of other amino acids

[Reactions]
3-Oxopropanoate <=> beta-Alanine. L-Alanine + 3-Oxopropanoate <=> Pyruvate + beta-Alanine (R00907, EC 2.6.1.18). Catalysed by beta-alanine--pyruvate transaminase: mpaD (ACPFL9_17420).
beta-Alanine <=> 3-Oxopropanoate. beta-Alanine + 2-Oxoglutarate <=> 3-Oxopropanoate + L-Glutamate (R00908, EC 2.6.1.19). Catalysed by 4-aminobutyrate aminotransferase / (S)-3-amino-2-methylpropionate transaminase / 5-aminovalerate transaminase: gabT (ACPFL9_15630).
beta-Alanine => Pantothenate. ATP + (R)-Pantoate + beta-Alanine <=> AMP + Diphosphate + Pantothenate (R02473, EC 6.3.2.1). Catalysed by pantoate--beta-alanine ligase: panC (ACPFL9_00720).
L-Aspartate => beta-Alanine. L-Aspartate <=> beta-Alanine + CO2 (R00489, EC 4.1.1.11). Catalysed by aspartate 1-decarboxylase: panD (ACPFL9_18695).
1,3-Diaminopropane => 3-Aminopropanal. 1,3-Diaminopropane + Oxygen + H2O <=> 3-Aminopropanal + Ammonia + Hydrogen peroxide (R03139, EC 1.4.3.21). Catalysed by primary-amine oxidase: ACPFL9_03120.
